One subsystem of C_leptum (behzadk/ParaGEM), a genome-scale metabolic model of an organism or community that the file does not name: 13 reactions and 14 genes.
The model file names no subsystems; reactions are grouped by the subsystem or pathway that their identifiers have in BiGG, VMH, KEGG or MetaCyc, so a group may be only a fragment of its pathway.

- L-Aspartate + ATP <-> 4-Phospho-L-aspartate + ADP in the cytosol. Aspartate kinase (EC 2.7.2.4), encoded by EDO60316_1 or EDO61122_1.
- L-Allo-threonine + NADP+ <-> L-2-Amino-3-oxobutanoate + H+ + NADPH in the cytosol. L-allo-threonine dehydrogenase (EC 1.1.1.381), no gene assigned.
- L-Homoserine + NADP+ <-> L-Aspartate 4-semialdehyde + H+ + NADPH in the cytosol. Homoserine dehydrogenase (NADPH) (EC 1.1.1.3), encoded by EDO61120_1.
- L-Aspartate 4-semialdehyde + Pyruvate -> 2,3-Dihydrodipicolinate + H+ + 2 H2O in the cytosol. Dihydrodipicolinate synthase, encoded by EDO60248_1 or EDO60314_1 or EDO60622_1.
- 2,3-Dihydrodipicolinate + H+ + NADPH -> NADP+ + 2,3,4,5-Tetrahydrodipicolinate in the cytosol. Dihydrodipicolinate reductase (NADPH) (EC 1.3.1.26), encoded by EDO60315_1.
- H2O + Succinyl-CoA + 2,3,4,5-Tetrahydrodipicolinate -> CoA + N-Succinyl-2-L-amino-6-oxoheptanedioate in the cytosol. Tetrahydrodipicolinate succinylase (EC 2.3.1.117), no gene assigned.
- 2-Oxoglutarate + N-Succinyl-LL-2,6-diaminoheptanedioate <-> L-Glutamate + N-Succinyl-2-L-amino-6-oxoheptanedioate in the cytosol. Succinyldiaminopimelate transaminase (EC 2.6.1.17), encoded by EDO59601_1.
- ATP + L-Homoserine -> ADP + H+ + O-Phospho-L-homoserine in the cytosol. Homoserine kinase (EC 2.7.1.39), encoded by EDO61121_1.
- H2O + O-Phospho-L-homoserine -> Phosphate + L-Threonine in the cytosol. Threonine synthase (EC 4.2.3.1), encoded by EDO60775_1.
- H2O + N-Succinyl-LL-2,6-diaminoheptanedioate -> LL-2,6-Diaminoheptanedioate + Succinate in the cytosol. Succinyl-diaminopimelate desuccinylase (EC 3.5.1.18), encoded by EDO60960_1.
- LL-2,6-Diaminoheptanedioate <-> Meso-2,6-Diaminoheptanedioate in the cytosol. Diaminopimelate epimerase (EC 5.1.1.7), no gene assigned.
- Meso-2,6-Diaminoheptanedioate + H+ -> CO2 + L-Lysine in the cytosol. Diaminopimelate decarboxylase (EC 4.1.1.20), encoded by EDO60783_1.
- H+ + L-Lysine -> 1,5-Diaminopentane + CO2 in the cytosol. Lysine decarboxylase (EC 4.1.1.18), encoded by EDO59708_1 or EDO61987_1.

Subsystem: Threonine and Lysine Metabolism